Pentose phosphate pathway in Clostridium cocleatum DSM 1551
Subsystem of EMBL GEMs Clostridium cocleatum DSM 1551, a genome-scale metabolic model of Clostridium cocleatum DSM 1551. It holds 10 reactions and 6 genes.
The model file names no subsystems; reactions are grouped by the subsystem or pathway that their identifiers have in BiGG, VMH, KEGG or MetaCyc, so a group may be only a fragment of its pathway.

reaction | equation | compartment | EC | gene rule | PMID
G6PI: Glucose 6 phosphate isomerase | D-Glucose 6-phosphate ⇌ Beta D glucose 6 phosphate | cytosol | 5.3.1.9 | BMW96_RS05145 | -
G6PBDH: Beta-D-Glucose-6-phosphate NADP+ 1-oxoreductase | NADP+ + Beta D glucose 6 phosphate → 6-phospho-D-glucono-1,5-lactone + H+ + NADPH | cytosol | 1.1.1.49 | - | -
PGL: 6-phosphogluconolactonase | 6-phospho-D-glucono-1,5-lactone + H2O → 6-Phospho-D-gluconate + H+ | cytosol | 3.1.1.31 | BMW96_RS01355 | -
GND: Phosphogluconate dehydrogenase | 6-Phospho-D-gluconate + NADP+ → CO2 + NADPH + D-Ribulose 5-phosphate | cytosol | 1.1.1.44 | - | -
RPE: Ribulose 5-phosphate 3-epimerase | D-Ribulose 5-phosphate ⇌ D-Xylulose 5-phosphate | cytosol | 5.1.3.1 | rpe | -
TKT1: Transketolase | Alpha-D-Ribose 5-phosphate + D-Xylulose 5-phosphate ⇌ Glyceraldehyde 3-phosphate + Sedoheptulose 7-phosphate | cytosol | 2.2.1.1 | tkt | -
TKT2: Transketolase | D-Erythrose 4-phosphate + D-Xylulose 5-phosphate ⇌ D-Fructose 6-phosphate + Glyceraldehyde 3-phosphate | cytosol | 2.2.1.1 | tkt | -
PFK_3: Phosphofructokinase (s7p) | ATP + Sedoheptulose 7-phosphate → ADP + H+ + Sedoheptulose 1,7-bisphosphate | cytosol | 2.7.1.11 | pfkA or pfkA | -
FBA3: Sedoheptulose 1,7-bisphosphate D-glyceraldehyde-3-phosphate-lyase | Sedoheptulose 1,7-bisphosphate ⇌ Dihydroxyacetone phosphate + D-Erythrose 4-phosphate | cytosol | 4.1.2.13 | - | -
RPI: Ribose-5-phosphate isomerase | Alpha-D-Ribose 5-phosphate ⇌ D-Ribulose 5-phosphate | cytosol | 5.3.1.6 | rpiB | -